Selenocompound metabolism in Dinoroseobacter shibae (strain DFL 12)
Subsystem of Path2Models BMID000000140832, a genome-scale metabolic model of Dinoroseobacter shibae (strain DFL 12). It holds 11 reactions and 12 genes.
The model assigns no subsystems; reactions are grouped by the KEGG pathway of their KEGG reaction, so a group may be only a fragment of its pathway. Arrows are two-way because the pipeline did not curate directions.

reaction | equation | compartment | EC | gene rule | PMID
MNXR15372_i: Hydrogen selenide:NADP+ oxidoreductase | 2 H(+) + 3 H2O + 3 NADP(+) + hydrogen selenide ⇌ 5 H(+) + selenous acid + 3 NADPH | intracellular | 1.8.1.2, 1.8.1.9 | Dshi_1935 or Dshi_2654 | -
MNXR4805_i: ATP:selenide, water phosphotransferase | H2O + ATP + hydrogen selenide ⇌ H(+) + selenophosphate + AMP + phosphate | intracellular | 2.7.9.3 | Dshi_3350 | -
MNXR57189_i: L-selenocysteine selenide-lyase (L-alanine-forming) | H(+) + L-alanine zwitterion + an oxidized electron acceptor + hydrogen selenide ⇌ AH2 + L-selenocysteine zwitterion | intracellular | 4.4.1.16 | Dshi_1623 | -
MNXR15849_i: O-phosphorylhomoserine:selenocysteine Se-(3-amino-3-carboxypropyl)transferase | H(+) + O-phosphonato-L-homoserine(2-) + L-selenocysteine zwitterion ⇌ H(+) + L-selenocystathionine + phosphate | intracellular | 2.5.1.-, 2.5.1.48 | Dshi_1002 | -
MNXR11613_i: O4-succinyl-L-homoserine:L-selenocysteine Se-(3-amino-3-carboxypropyl)transferase | H(+) + L-selenocystathionine + succinate(2-) ⇌ L-selenocysteine zwitterion + O-succinyl-L-homoserinate(1-) | intracellular | 2.5.1.48 | Dshi_1002 | -
MNXR15847_i: Selenocystathionine L-homocysteine-lyase (deaminating) | 2 H(+) + NH4(+) + pyruvate + selenohomocysteine ⇌ 2 H(+) + L-selenocystathionine + H2O | intracellular | 4.4.1.8 | Dshi_0178 | -
MNXR55908_i: ATP:selenate adenylyltransferase | 2 H(+) + selenic acid + ATP ⇌ 2 H(+) + diphosphate(3-) + adenosine 5'-phosphoselenate | intracellular | 2.7.7.4 | Dshi_2656 | -
MNXR59708_i: Selenomethionine:tRNAMet ligase (AMP-forming) | diphosphate(3-) + AMP + Sem-tRNA(Met) ⇌ L-selenomethionine + ATP + tRNA(Met) | intracellular | 6.1.1.10 | Dshi_2707 | -
MNXR61122_i: 5-methyltetrahydropteroyltri-L-glutamate:L-selenohomocysteine Se-methyltransferase | 5 H(+) + L-selenomethionine + tetrahydropteroyltri-L-glutamate(4-) ⇌ 5 H(+) + selenohomocysteine + 5-methyltetrahydropteroyltri-L-glutamate(4-) | intracellular | 2.1.1.13, 2.1.1.14 | Dshi_1073 or Dshi_1074 or Dshi_1677 or Dshi_2235 | -
MNXR61123_i: Se-methyl-L-selenocysteine methaneselenol-lyase (deaminating; pyruvate-forming) | H2O + Se-methyl-L-selenocysteine zwitterion ⇌ NH4(+) + pyruvate + methylselenol | intracellular | 4.4.1.16 | Dshi_1623 | -
MNXR61128_i: methaneselenol:NADP+ oxidoreductase | 2 H2O + 2 NADP(+) + methylselenol ⇌ 2 H(+) + Methylselenic acid + 2 NADPH | intracellular | 1.8.1.9 | Dshi_1935 or Dshi_2654 | -

Genes: Dshi_1935, Dshi_2654, Dshi_3350, Dshi_2707, Dshi_1002, Dshi_1623, Dshi_2656, Dshi_0178, Dshi_1073, Dshi_1074, Dshi_1677, Dshi_2235